AGORA2 Escherichia coli MP021561 3: Citric acid cycle
Organism: Escherichia coli MP021561 3
26 reactions and 37 genes.

1. aconitase (half-reaction A, Citrate hydro-lyase), EC 4.2.1.3
   Citrate <-> cis-Aconitate + H2O  (cytosol)
   Genes: ECMP0215613_RS03605 or (ECMP0215613_RS10120 and ECMP0215613_RS10120)

2. aconitase (half-reaction B, Isocitrate hydro-lyase), EC 4.2.1.3
   cis-Aconitate + H2O <-> Isocitrate  (cytosol)
   Genes: ECMP0215613_RS03605 or (ECMP0215613_RS10120 and ECMP0215613_RS10120)

3. isocitrate dehydrogenase NAD irreversible
   Isocitrate + NAD+ -> 2-Oxoglutarate + CO2 + NADH  (cytosol)

4. 2-oxoglutarate dehydrogenase, EC 1.2.4.2
   2-Oxoglutarate + H+ + Thiamine diphosphate -> 3-Carboxy-1-hydroxypropyl-ThPP + CO2  (cytosol)
   Genes: 1116137.3.1316_11.peg or 1116137.3.1317_12.peg or 1116137.3.698_13.peg

5. 3-Carboxy-1-hydroxypropyl-ThPP:lipoamide, EC 1.2.4.2
   3-Carboxy-1-hydroxypropyl-ThPP + lipoamide <-> S-Succinyldihydrolipoamide + Thiamine diphosphate  (cytosol)
   Genes: 1116137.3.1316_11.peg or 1116137.3.1317_12.peg or 1116137.3.698_13.peg

6. Isocitrate Dehydrogenase (NADP), EC 1.1.1.42
   Isocitrate + NADP+ -> 2-Oxoglutarate + CO2 + NADPH  (cytosol)
   Genes: 1116137.3.1860_7.peg

7. Isocitrate lyase, EC 4.1.3.1
   Isocitrate -> glyoxylate + Succinate  (cytosol)
   Genes: 1116137.3.4922_41.peg

8. succinate dehydrogenase
   FAD + Succinate -> FADH2 + Fumarate  (cytosol)

9. fumarate reductase, EC 1.3.99.1
   Fumarate + Menaquinol 8 -> Menaquinone 8 + Succinate  (cytosol)
   Genes: 1116137.3.5075_26.peg or 1116137.3.5076_24.peg

10. Malate dehydrogenase (menaquinone 8 as acceptor), EC 1.1.5.4
   L-malate + Menaquinone 8 -> Menaquinol 8 + Oxaloacetate  (cytosol)
   Genes: 1116137.3.2874_40.peg

11. Malate Dehydrogenase, EC 1.1.1.299, 1.1.1.37
   L-malate + NAD+ <-> H+ + NADH + Oxaloacetate  (cytosol)
   Genes: 1116137.3.1389_38.peg or 1116137.3.4069_38.peg

12. ITP oxaloacetate carboxy lyase adding ITP phosphoenolpyruvate forming, irreversible
   ITP(3-) + Oxaloacetate -> CO2 + IDP(3-) + Phosphoenolpyruvate  (cytosol)
   Genes: ECMP0215613_RS22815

13. Oxaloacetate synthase, reversible, EC 2.3.3.1, 2.3.3.3, 4.1.3.7
   Citrate + CoA + H+ <-> Acetyl-CoA + H2O + Oxaloacetate  (cytosol)
   Genes: 1116137.3.1310.peg

14. phosphoenolpyruvate carboxykinase, EC 4.1.1.49
   ATP + Oxaloacetate -> ADP + CO2 + Phosphoenolpyruvate  (cytosol)
   Genes: ECMP0215613_RS21025

15. succinate dehydrogenase (irreversible) (menaquinone8)
   Menaquinone 8 + Succinate -> Fumarate + Menaquinol 8  (cytosol)
   Genes: 1116137.3.1312_29.peg or 1116137.3.1313_33.peg

16. fumarate reductase, EC 1.3.99.1
   2-Demethylmenaquinol 8 + Fumarate -> 2-Demethylmenaquinone 8 + Succinate  (cytosol)
   Genes: 1116137.3.5075_26.peg or 1116137.3.5076_24.peg

17. succinate dehydrogenase (irreversible), EC 1.3.5.2
   Ubiquinone-8 + Succinate -> Fumarate + Ubiquinol-8  (cytosol)
   Genes: 1116137.3.1312_29.peg or 1116137.3.1313_33.peg

18. fumarate reductase, EC 1.3.99.1
   Fumarate + Ubiquinol-8 -> Ubiquinone-8 + Succinate  (cytosol)

19. succinyl-CoA synthetase (ADP-forming), EC 6.2.1.5
   ATP + CoA + Succinate <-> ADP + phosphate + Succinyl-CoA  (cytosol)
   Genes: 1116137.3.1318_21.peg or 1116137.3.1319_20.peg

20. succinyl-CoA:enzyme N6-(dihydrolipoyl)lysine S-succinyltransferase, irreversible
   dihydrolipoamide + Succinyl-CoA -> S-Succinyldihydrolipoamide + CoA  (cytosol)
   Genes: 1116137.3.1316_11.peg or 1116137.3.1317_12.peg or 1116137.3.698_13.peg

21. Fumarase, EC 4.2.1.2
   Fumarate + H2O <-> L-malate  (cytosol)
   Genes: 1116137.3.2340_36.peg or 1116137.3.2341_34.peg or 1116137.3.5042_34.peg

22. (S)-Malate:FAD oxidoreductase, irreversible
   FAD + L-malate -> FADH2 + Oxaloacetate  (cytosol)
   Genes: WP_000758074.1 or ECMP0215613_RS14545

23. Malate dehydrogenase (ubiquinone 8 as acceptor), EC 1.1.5.4
   L-malate + Ubiquinone-8 -> Oxaloacetate + Ubiquinol-8  (cytosol)
   Genes: 1116137.3.2874_40.peg

24. malic enzyme (NAD), EC 1.1.1.38
   L-malate + NAD+ -> CO2 + NADH + Pyruvate  (cytosol)
   Genes: WP_001421350.1 or ECMP0215613_RS11090

25. Citrate Lyase, EC 4.1.3.6
   Citrate -> Acetate + Oxaloacetate  (cytosol)
   Genes: ECMP0215613_RS06100 or ECMP0215613_RS06095 or ECMP0215613_RS06105

26. succinate dehyrdogenase, EC 1.3.99.1
   FADH2 + Ubiquinone-8 <-> FAD + Ubiquinol-8  (cytosol)
   Genes: ((ECMP0215613_RS25535 or ECMP0215613_RS25790 or ECMP0215613_RS06645 or WP_000775540.1) and (ECMP0215613_RS25530 or ECMP0215613_RS06650)) or ECMP0215613_RS06635 or ECMP0215613_RS06640